Merged_Matrix_Aarash_Sampling (opencobra/cobratoolbox): Reactions with no subsystem (part 103 of 165)
Organism: Escherichia coli str. K-12 substr. MG1655
21493 reactions and 207 genes.

reaction | equation | compartment | EC | gene rule | PMID
b4372_mRNA_degr1 | Orn_dim + 103 ATP C10H12N5O13P3 + b4372_mRNA_2 + degradosome + 103 H2O ⇌ 103 ADP C10H12N5O10P2 + b4372_mRNA_2_degr + 103 H+ + 103 Phosphate | several | - | - | -
b4372_mRNA_degr2 | b4372_mRNA_2_degr + 413 H2O → Orn_dim_inact + 92 AMP C10H12N5O7P + ATP C10H12N5O13P3 + 124 CMP C9H12N3O8P + degradosome_inact + 115 GMP C10H12N5O8P + 413 H+ + 82 UMP C9H11N2O9P | several | - | - | -
tl_term_b4372_4_rib1 | 4 RF1_mono + 4 RF3_mono.GDP + 4 Rrf_mono + rib_70_elo2_b4372_4_cplx ⇌ tl_term_b4372_4_rib_cplx | several | - | - | -
tl_term_b4372_4_rib2 | 4 GTP C10H12N5O14P3 + 8 H2O + tl_term_b4372_4_rib_cplx → 4 EF-G.GDP + 4 EF-Tu.GDP + 4 RF1_mono_inact + 4 RF3_mono.GDP_inact + 4 Rrf_mono_inact + 4 asp1_tRNA + 4 b4372 [aa] + b4372_mRNA_2 + 4 GDP C10H12N5O11P2 + 12 H+ + 12 Phosphate + 4 rib_70 | several | - | - | -
tl_term_b4372_1_rib1 | RF1_mono + RF3_mono.GDP + Rrf_mono + rib_70_elo2_b4372_1_cplx ⇌ tl_term_b4372_1_rib_cplx | several | - | - | -
tl_term_b4372_1_rib2 | GTP C10H12N5O14P3 + 2 H2O + tl_term_b4372_1_rib_cplx → EF-G.GDP + EF-Tu.GDP + RF1_mono_inact + RF3_mono.GDP_inact + Rrf_mono_inact + asp1_tRNA + b4372 [aa] + b4372_mRNA_2 + GDP C10H12N5O11P2 + 3 H+ + 3 Phosphate + rib_70 | several | - | - | -
tl_term_b4371_20_rib1 | 20 RF1_mono + 20 RF3_mono.GDP + 20 Rrf_mono + rib_70_elo2_b4371_20_cplx ⇌ tl_term_b4371_20_rib_cplx | several | - | - | -
tl_term_b4371_20_rib2 | 20 GTP C10H12N5O14P3 + 40 H2O + tl_term_b4371_20_rib_cplx → 20 EF-G.GDP + 20 EF-Tu.GDP + 20 RF1_mono_inact + 20 RF3_mono.GDP_inact + 20 Rrf_mono_inact + 20 b4371 [aa] + b4371_mRNA_2 + 20 GDP C10H12N5O11P2 + 20 gly1_tRNA + 60 H+ + 60 Phosphate + 20 rib_70 | several | - | - | -
b4371_CONV2 | b4371_mRNA_2 → b4371_mRNA_1 | several | - | - | -
tl_ini_b4371_10_rib | b4371_mRNA_1 + 10 fmet_tRNA_met + 10 H2O + 10 rib_30_ini + 10 rib_50 → 10 IF1_inact + 10 IF2-GDP + 10 IF3_inact + 10 H+ + 10 Phosphate + rib_ini_b4371_10 | several | - | - | -
tl_ini_b4371_1_rib | b4371_mRNA_1 + fmet_tRNA_met + H2O + rib_30_ini + rib_50 → IF1_inact + IF2-GDP + IF3_inact + H+ + Phosphate + rib_ini_b4371_1 | several | - | - | -
tl_ini_b4371_20_rib | b4371_mRNA_1 + 20 fmet_tRNA_met + 20 H2O + 20 rib_30_ini + 20 rib_50 → 20 IF1_inact + 20 IF2-GDP + 20 IF3_inact + 20 H+ + 20 Phosphate + rib_ini_b4371_20 | several | - | - | -
b4371_mRNA_degr1 | Orn_dim + 258 ATP C10H12N5O13P3 + b4371_mRNA_2 + degradosome + 258 H2O ⇌ 258 ADP C10H12N5O10P2 + b4371_mRNA_2_degr + 258 H+ + 258 Phosphate | several | - | - | -
b4371_mRNA_degr2 | b4371_mRNA_2_degr + 1031 H2O → Orn_dim_inact + 215 AMP C10H12N5O7P + ATP C10H12N5O13P3 + 272 CMP C9H12N3O8P + degradosome_inact + 303 GMP C10H12N5O8P + 1031 H+ + 241 UMP C9H11N2O9P | several | - | - | -
tl_term_b4371_20_rib_RF2_1 | 20 RF2_mono + 20 RF3_mono.GDP + 20 Rrf_mono + rib_70_elo2_b4371_20_cplx ⇌ tl_term_b4371_20_rib_cplx2 | several | - | - | -
tl_term_b4371_20_rib_RF2_2 | 20 GTP C10H12N5O14P3 + 40 H2O + tl_term_b4371_20_rib_cplx2 → 20 EF-G.GDP + 20 EF-Tu.GDP + 20 RF2_mono_inact + 20 RF3_mono.GDP_inact + 20 Rrf_mono_inact + 20 b4371 [aa] + b4371_mRNA_2 + 20 GDP C10H12N5O11P2 + 20 gly1_tRNA + 60 H+ + 60 Phosphate + 20 rib_70 | several | - | - | -
tl_term_b4371_1_rib1 | RF1_mono + RF3_mono.GDP + Rrf_mono + rib_70_elo2_b4371_1_cplx ⇌ tl_term_b4371_1_rib_cplx | several | - | - | -
tl_term_b4371_1_rib2 | GTP C10H12N5O14P3 + 2 H2O + tl_term_b4371_1_rib_cplx → EF-G.GDP + EF-Tu.GDP + RF1_mono_inact + RF3_mono.GDP_inact + Rrf_mono_inact + b4371 [aa] + b4371_mRNA_2 + GDP C10H12N5O11P2 + gly1_tRNA + 3 H+ + 3 Phosphate + rib_70 | several | - | - | -
tl_term_b4371_1_rib_RF2_1 | RF2_mono + RF3_mono.GDP + Rrf_mono + rib_70_elo2_b4371_1_cplx ⇌ tl_term_b4371_1_rib_cplx2 | several | - | - | -
tl_term_b4371_1_rib_RF2_2 | GTP C10H12N5O14P3 + 2 H2O + tl_term_b4371_1_rib_cplx2 → EF-G.GDP + EF-Tu.GDP + RF2_mono_inact + RF3_mono.GDP_inact + Rrf_mono_inact + b4371 [aa] + b4371_mRNA_2 + GDP C10H12N5O11P2 + gly1_tRNA + 3 H+ + 3 Phosphate + rib_70 | several | - | - | -
tl_term_b4371_10_rib1 | 10 RF1_mono + 10 RF3_mono.GDP + 10 Rrf_mono + rib_70_elo2_b4371_10_cplx ⇌ tl_term_b4371_10_rib_cplx | several | - | - | -
tl_term_b4371_10_rib2 | 10 GTP C10H12N5O14P3 + 20 H2O + tl_term_b4371_10_rib_cplx → 10 EF-G.GDP + 10 EF-Tu.GDP + 10 RF1_mono_inact + 10 RF3_mono.GDP_inact + 10 Rrf_mono_inact + 10 b4371 [aa] + b4371_mRNA_2 + 10 GDP C10H12N5O11P2 + 10 gly1_tRNA + 30 H+ + 30 Phosphate + 10 rib_70 | several | - | - | -
tl_term_b4371_10_rib_RF2_1 | 10 RF2_mono + 10 RF3_mono.GDP + 10 Rrf_mono + rib_70_elo2_b4371_10_cplx ⇌ tl_term_b4371_10_rib_cplx2 | several | - | - | -
tl_term_b4371_10_rib_RF2_2 | 10 GTP C10H12N5O14P3 + 20 H2O + tl_term_b4371_10_rib_cplx2 → 10 EF-G.GDP + 10 EF-Tu.GDP + 10 RF2_mono_inact + 10 RF3_mono.GDP_inact + 10 Rrf_mono_inact + 10 b4371 [aa] + b4371_mRNA_2 + 10 GDP C10H12N5O11P2 + 10 gly1_tRNA + 30 H+ + 30 Phosphate + 10 rib_70 | several | - | - | -
tl_term_b4293_5_rib1 | 5 RF1_mono + 5 RF3_mono.GDP + 5 Rrf_mono + rib_70_elo2_b4293_5_cplx ⇌ tl_term_b4293_5_rib_cplx | several | - | - | -
tl_term_b4293_5_rib2 | 5 GTP C10H12N5O14P3 + 10 H2O + tl_term_b4293_5_rib_cplx → 5 EF-G.GDP + 5 EF-Tu.GDP + 5 RF1_mono_inact + 5 RF3_mono.GDP_inact + 5 Rrf_mono_inact + 5 b4293 [aa] + b4293_mRNA_2 + 5 GDP C10H12N5O11P2 + 15 H+ + 5 leuZ_tRNA + 15 Phosphate + 5 rib_70 | several | - | - | -
b4293_CONV2 | b4293_mRNA_2 → b4293_mRNA_1 | several | - | - | -
tl_ini_b4293_10_rib | b4293_mRNA_1 + 10 fmet_tRNA_met + 10 H2O + 10 rib_30_ini + 10 rib_50 → 10 IF1_inact + 10 IF2-GDP + 10 IF3_inact + 10 H+ + 10 Phosphate + rib_ini_b4293_10 | several | - | - | -
tl_ini_b4293_1_rib | b4293_mRNA_1 + fmet_tRNA_met + H2O + rib_30_ini + rib_50 → IF1_inact + IF2-GDP + IF3_inact + H+ + Phosphate + rib_ini_b4293_1 | several | - | - | -
tl_ini_b4293_5_rib | b4293_mRNA_1 + 5 fmet_tRNA_met + 5 H2O + 5 rib_30_ini + 5 rib_50 → 5 IF1_inact + 5 IF2-GDP + 5 IF3_inact + 5 H+ + 5 Phosphate + rib_ini_b4293_5 | several | - | - | -
b4293_mRNA_degr1 | Orn_dim + 130 ATP C10H12N5O13P3 + b4293_mRNA_2 + degradosome + 130 H2O ⇌ 130 ADP C10H12N5O10P2 + b4293_mRNA_2_degr + 130 H+ + 130 Phosphate | several | - | - | -
b4293_mRNA_degr2 | b4293_mRNA_2_degr + 521 H2O → Orn_dim_inact + 119 AMP C10H12N5O7P + ATP C10H12N5O13P3 + 145 CMP C9H12N3O8P + degradosome_inact + 140 GMP C10H12N5O8P + 521 H+ + 117 UMP C9H11N2O9P | several | - | - | -
tl_term_b4293_1_rib1 | RF1_mono + RF3_mono.GDP + Rrf_mono + rib_70_elo2_b4293_1_cplx ⇌ tl_term_b4293_1_rib_cplx | several | - | - | -
tl_term_b4293_1_rib2 | GTP C10H12N5O14P3 + 2 H2O + tl_term_b4293_1_rib_cplx → EF-G.GDP + EF-Tu.GDP + RF1_mono_inact + RF3_mono.GDP_inact + Rrf_mono_inact + b4293 [aa] + b4293_mRNA_2 + GDP C10H12N5O11P2 + 3 H+ + leuZ_tRNA + 3 Phosphate + rib_70 | several | - | - | -
tl_term_b4293_10_rib1 | 10 RF1_mono + 10 RF3_mono.GDP + 10 Rrf_mono + rib_70_elo2_b4293_10_cplx ⇌ tl_term_b4293_10_rib_cplx | several | - | - | -
tl_term_b4293_10_rib2 | 10 GTP C10H12N5O14P3 + 20 H2O + tl_term_b4293_10_rib_cplx → 10 EF-G.GDP + 10 EF-Tu.GDP + 10 RF1_mono_inact + 10 RF3_mono.GDP_inact + 10 Rrf_mono_inact + 10 b4293 [aa] + b4293_mRNA_2 + 10 GDP C10H12N5O11P2 + 30 H+ + 10 leuZ_tRNA + 30 Phosphate + 10 rib_70 | several | - | - | -
PHETA1_TyrB_E | 1000 TyrB_mono + 1000 glu-L + 1000 phpyr → 1000 TyrB_phpyr_cplx_R | several | - | - | -
PHETA1_TyrB_F | 1000 TyrB_phpyr_cplx_R → 1000 TyrB_phe-L_cplx_R | several | - | - | -
PHETA1_TyrB_G | 1000 TyrB_phe-L_cplx_R → 1000 phe-L + 1000 akg + 1000 TyrB_mono_inact | several | - | - | -
PHETA1_AspC_E | 1000 AspC_mono + 1000 glu-L + 1000 phpyr → 1000 AspC_phpyr_cplx_R | several | - | - | -
PHETA1_AspC_F | 1000 AspC_phpyr_cplx_R → 1000 AspC_phe-L_cplx_R | several | - | - | -
PHETA1_AspC_G | 1000 AspC_phe-L_cplx_R → 1000 phe-L + 1000 akg + 1000 AspC_dim_inact | several | - | - | -
Icd_dim_FORM | 2 Icd_mono ⇌ Icd_dim | several | - | - | -
ICL_AceA_A | 1000 icit + 1000 AceA_tetra → 1000 AceA_icit_cplx | several | - | aceA | -
ICL_AceA_B | 1000 AceA_icit_cplx → 1000 AceA_succ_cplx | several | - | - | -
ICL_AceA_C | 1000 AceA_succ_cplx → 1000 glx + 1000 succ + 1000 AceA_tetra_inact | several | - | - | -
ICL_AceA_DREC | 1000 AceA_tetra_inact → 1000 AceA_tetra | several | - | - | -
AceA_tetra_FORM | 4 AceA_mono ⇌ AceA_tetra | several | - | - | -
SUCCt2b_DcuC_A | 1000 DcuC_mono + 1000 H+ + 1000 succ → 1000 DcuC_succ_cplx | several | - | dcuC | -
SUCCt2b_DcuC_B | 1000 DcuC_succ_cplx → 1000 DcuC_succ[e]_cplx | several | - | - | -
SUCD1i_SdhC_SdhD_SdhA_SdhB_A | 1000 FAD + 1000 succ + 1000 SdhC_SdhD_SdhA_SdhB_cplx → 1000 SdhC_SdhD_SdhA_SdhB_succ_cplx | several | - | sdhC and sdhD and sdhA and sdhB | -
SUCD1i_SdhC_SdhD_SdhA_SdhB_B | 1000 SdhC_SdhD_SdhA_SdhB_succ_cplx → 1000 SdhC_SdhD_SdhA_SdhB_fum_cplx | several | - | - | -
SUCD1i_SdhC_SdhD_SdhA_SdhB_C | 1000 SdhC_SdhD_SdhA_SdhB_fum_cplx → 1000 FADH2 + 1000 fum + 1000 SdhC_SdhD_SdhA_SdhB_cplx_inact | several | - | - | -
SUCD1i_SdhC_SdhD_SdhA_SdhB_DREC | 1000 SdhC_SdhD_SdhA_SdhB_cplx_inact → 1000 SdhC_SdhD_SdhA_SdhB_cplx | several | - | - | -
SUCD4_SdhC_SdhD_SdhA_SdhB_A | 1000 FADH2 + 1000 q8 + 1000 SdhC_SdhD_SdhA_SdhB_cplx → 1000 SdhC_SdhD_SdhA_SdhB_q8_cplx | several | - | sdhC and sdhD and sdhA and sdhB | -
SUCD4_SdhC_SdhD_SdhA_SdhB_B | 1000 SdhC_SdhD_SdhA_SdhB_q8_cplx → 1000 SdhC_SdhD_SdhA_SdhB_q8h2_cplx | several | - | - | -
SUCD4_SdhC_SdhD_SdhA_SdhB_C | 1000 SdhC_SdhD_SdhA_SdhB_q8h2_cplx → 1000 FAD + 1000 q8h2 + 1000 SdhC_SdhD_SdhA_SdhB_cplx_inact | several | - | - | -
CYTBD_CyoD_CyoC_CyoB_CyoA_A | 2000 H+ + 500 O2 + 1000 q8h2 + 1000 CyoD_CyoA_CyoB_CyoC_cplx → 1000 CyoD_CyoC_CyoB_CyoA_o2_cplx | several | - | cyoD and cyoC and cyoB and cyoA | -
CYTBD_CyoD_CyoC_CyoB_CyoA_B | 1000 CyoD_CyoC_CyoB_CyoA_o2_cplx → 1000 CyoD_CyoC_CyoB_CyoA_q8_cplx | several | - | - | -
SUCD4_SdhC_SdhD_SdhA_SdhB_E | 1000 FAD + 1000 q8h2 + 1000 SdhC_SdhD_SdhA_SdhB_cplx → 1000 SdhC_SdhD_SdhA_SdhB_q8h2_cplx_R | several | - | - | -
SUCD4_SdhC_SdhD_SdhA_SdhB_F | 1000 SdhC_SdhD_SdhA_SdhB_q8h2_cplx_R → 1000 SdhC_SdhD_SdhA_SdhB_q8_cplx_R | several | - | - | -
SUCD4_SdhC_SdhD_SdhA_SdhB_G | 1000 SdhC_SdhD_SdhA_SdhB_q8_cplx_R → 1000 FADH2 + 1000 q8 + 1000 SdhC_SdhD_SdhA_SdhB_cplx_inact | several | - | - | -
DHORD2_PyrD_A | 1000 (S)-Dihydroorotate + 1000 q8 + 1000 PyrD_dim → 1000 PyrD_dhor-S_cplx | several | - | pyrD | -
DHORD2_PyrD_B | 1000 PyrD_dhor-S_cplx → 1000 PyrD_orot_cplx | several | - | - | -
DHORD2_PyrD_C | 1000 PyrD_orot_cplx → 1000 orot + 1000 q8h2 + 1000 PyrD_dim_inact | several | - | - | -
DHORD2_PyrD_DREC | 1000 PyrD_dim_inact → 1000 PyrD_dim | several | - | - | -
PyrD_dim_FORM | 2 PyrD_mono ⇌ PyrD_dim | several | - | - | -
ORPT_PyrE_E | 1000 orot + 1000 prpp + 1000 PyrE_dim → 1000 PyrE_orot_cplx_R | several | - | - | -
ORPT_PyrE_F | 1000 PyrE_orot_cplx_R → 1000 PyrE_orot5p_cplx_R | several | - | - | -
ORPT_PyrE_G | 1000 PyrE_orot5p_cplx_R → 1000 Diphosphate + 1000 orot5p + 1000 PyrE_dim_inact | several | - | - | -
ORPT_PyrE_DREC | 1000 PyrE_dim_inact → 1000 PyrE_dim | several | - | - | -
ORPT_PyrE_A | 1000 Diphosphate + 1000 orot5p + 1000 PyrE_dim → 1000 PyrE_orot5p_cplx | several | - | pyrE | -
ORPT_PyrE_B | 1000 PyrE_orot5p_cplx → 1000 PyrE_orot_cplx | several | - | - | -
ORPT_PyrE_C | 1000 PyrE_orot_cplx → 1000 orot + 1000 prpp + 1000 PyrE_dim_inact | several | - | - | -
ATPPRT_HisG_A | 1000 ATP C10H12N5O13P3 + 1000 prpp + 1000 HisG_hexa → 1000 HisG_prpp_cplx | several | - | hisG | -
ATPPRT_HisG_B | 1000 HisG_prpp_cplx → 1000 HisG_prbatp_cplx | several | - | - | -
ATPPRT_HisG_C | 1000 HisG_prbatp_cplx → 1000 Diphosphate + 1000 prbatp + 1000 HisG_hexa_inact | several | - | - | -
ATPPRT_HisG_DREC | 1000 HisG_hexa_inact → 1000 HisG_hexa | several | - | - | -
HisG_hexa_FORM | 6 HisG_mono ⇌ HisG_hexa | several | - | - | -
PRATPP_HisI_A | 1000 HisI_mono + 1000 H2O + 1000 prbatp → 1000 HisI_prbatp_cplx | several | - | hisI | -
PRATPP_HisI_B | 1000 HisI_prbatp_cplx → 1000 HisI_prbamp_cplx_2 | several | - | - | -
PRATPP_HisI_C | 1000 HisI_prbamp_cplx_2 → 1000 H+ + 1000 Diphosphate + 1000 prbamp + 1000 HisI_mono_inact | several | - | - | -
PRAMPC_HisI_DREC | 1000 HisI_mono_inact → 1000 HisI_mono | several | - | - | -
PRAMPC_HisI_A | 1000 HisI_mono + 1000 H2O + 1000 prbamp → 1000 HisI_prbamp_cplx | several | - | hisI | -
PRAMPC_HisI_B | 1000 HisI_prbamp_cplx → 1000 HisI_prfp_cplx | several | - | - | -
PRAMPC_HisI_C | 1000 HisI_prfp_cplx → 1000 prfp + 1000 HisI_mono_inact | several | - | - | -
PRMICI_HisA_A | 1000 HisA_mono + 1000 prfp → 1000 HisA_prfp_cplx | several | - | hisA | -
PRMICI_HisA_B | 1000 HisA_prfp_cplx → 1000 HisA_prlp_cplx | several | - | - | -
PRMICI_HisA_C | 1000 HisA_prlp_cplx → 1000 prlp + 1000 HisA_mono_inact | several | - | - | -
PRMICI_HisA_DREC | 1000 HisA_mono_inact → 1000 HisA_mono | several | - | - | -
PRMICI_HisA_E | 1000 HisA_mono + 1000 prlp → 1000 HisA_prlp_cplx_R | several | - | - | -
PRMICI_HisA_F | 1000 HisA_prlp_cplx_R → 1000 HisA_prfp_cplx_R | several | - | - | -
PRMICI_HisA_G | 1000 HisA_prfp_cplx_R → 1000 prfp + 1000 HisA_mono_inact | several | - | - | -
IG3PS_HisH_HisF_A | 1000 gln-L + 1000 prlp + 1000 HisH_HisF_cplx → 1000 HisH_HisF_prlp_cplx | several | - | hisH and hisF | -
IG3PS_HisH_HisF_B | 1000 HisH_HisF_prlp_cplx → 1000 HisH_HisF_eig3p_cplx | several | - | - | -
IG3PS_HisH_HisF_C | 1000 HisH_HisF_eig3p_cplx → 1000 glu-L + 1000 H+ + 1000 5-Amino-1-(5-Phospho-D-ribosyl)imidazole-4-carboxamide + 1000 D-erythro-1-(Imidazol-4-yl)glycerol 3-phosphate + 1000 HisH_HisF_cplx_inact | several | - | - | -
IG3PS_HisH_HisF_DREC | 1000 HisH_HisF_cplx_inact → 1000 HisH_HisF_cplx | several | - | - | -
HisH_HisF_cplx_FORM | 1000 HisF_mono + 1000 HisH_mono ⇌ 1000 HisH_HisF_cplx | several | - | - | -
AICART_PurH_A | 1000 10-Formyltetrahydrofolate + 1000 PurH_mono + 1000 5-Amino-1-(5-Phospho-D-ribosyl)imidazole-4-carboxamide → 1000 PurH_aicar_cplx | several | - | purH | -
AICART_PurH_B | 1000 PurH_aicar_cplx → 1000 PurH_fprica_cplx | several | - | - | -
AICART_PurH_C | 1000 PurH_fprica_cplx → 1000 thf + 1000 5-Formamido-1-(5-phospho-D-ribosyl)imidazole-4-carboxamide + 1000 PurH_mono_inact | several | - | - | -
AICART_PurH_DREC | 1000 PurH_mono_inact → 1000 PurH_mono | several | - | - | -
IMPC_PurH_A | 1000 PurH_mono + 1000 H2O + 1000 IMP C10H11N4O8P → 1000 PurH_imp_cplx | several | - | purH | -
IMPC_PurH_B | 1000 PurH_imp_cplx → 1000 PurH_fprica_cplx_3 | several | - | - | -
IMPC_PurH_C | 1000 PurH_fprica_cplx_3 → 1000 5-Formamido-1-(5-phospho-D-ribosyl)imidazole-4-carboxamide + 1000 PurH_mono_inact | several | - | - | -
AICART_PurH_E | 1000 PurH_mono + 1000 thf + 1000 5-Formamido-1-(5-phospho-D-ribosyl)imidazole-4-carboxamide → 1000 PurH_fprica_cplx_R | several | - | - | -
AICART_PurH_F | 1000 PurH_fprica_cplx_R → 1000 PurH_aicar_cplx_R | several | - | - | -
AICART_PurH_G | 1000 PurH_aicar_cplx_R → 1000 10-Formyltetrahydrofolate + 1000 5-Amino-1-(5-Phospho-D-ribosyl)imidazole-4-carboxamide + 1000 PurH_mono_inact | several | - | - | -
MTHFC_FolD_E | 1000 10-Formyltetrahydrofolate + 1000 H+ + 1000 FolD_dim → 1000 FolD_10fthf_cplx_R | several | - | - | -
MTHFC_FolD_F | 1000 FolD_10fthf_cplx_R → 1000 FolD_methf_cplx_R | several | - | - | -
MTHFC_FolD_G | 1000 FolD_methf_cplx_R → 1000 H2O + 1000 methf + 1000 FolD_dim_inact | several | - | - | -
MTHFC_FolD_DREC | 1000 FolD_dim_inact → 1000 FolD_dim | several | - | - | -
MTHFC_FolD_A | 1000 H2O + 1000 methf + 1000 FolD_dim → 1000 FolD_methf_cplx | several | - | folD | -
MTHFC_FolD_B | 1000 FolD_methf_cplx → 1000 FolD_10fthf_cplx | several | - | - | -
MTHFC_FolD_C | 1000 FolD_10fthf_cplx → 1000 10-Formyltetrahydrofolate + 1000 H+ + 1000 FolD_dim_inact | several | - | - | -
MTHFD_FolD_DREC | 1000 FolD_dim_inact → 1000 FolD_mono | several | - | - | -
MTHFD_FolD_A | 1000 FolD_mono + 1000 NADP+ + 1000 5,10-Methylenetetrahydrofolate → 1000 FolD_mlthf_cplx | several | - | folD | -
MTHFD_FolD_B | 1000 FolD_mlthf_cplx → 1000 FolD_methf_cplx_3 | several | - | - | -
MTHFD_FolD_C | 1000 FolD_methf_cplx_3 → 1000 NADPH + 1000 methf + 1000 FolD_dim_inact | several | - | - | -
MTHFD_FolD_E | 1000 FolD_mono + 1000 NADPH + 1000 methf → 1000 FolD_methf_cplx_R_2 | several | - | - | -
MTHFD_FolD_F | 1000 FolD_methf_cplx_R_2 → 1000 FolD_mlthf_cplx_R | several | - | - | -
MTHFD_FolD_G | 1000 FolD_mlthf_cplx_R → 1000 NADP+ + 1000 5,10-Methylenetetrahydrofolate + 1000 FolD_dim_inact | several | - | - | -
MTHFR2_MetF_A | 2000 H+ + 1000 NADH + 1000 5,10-Methylenetetrahydrofolate + 1000 MetF_tetra → 1000 MetF_mlthf_cplx | several | - | metF | -
MTHFR2_MetF_B | 1000 MetF_mlthf_cplx → 1000 MetF_5mthf_cplx | several | - | - | -
MTHFR2_MetF_C | 1000 MetF_5mthf_cplx → 1000 NAD+ + 1000 5mthf + 1000 MetF_tetra_inact | several | - | - | -
METS_MetH_A | 1000 MetH_mono + 1000 5mthf + 1000 hcys-L → 1000 MetH_5mthf_cplx | several | - | - | -
METS_MetH_B | 1000 MetH_5mthf_cplx → 1000 MetH_thf_cplx | several | - | - | -
METS_MetH_C | 1000 MetH_thf_cplx → 1000 H+ + 1000 met-L + 1000 thf + 1000 MetH_mono_inact | several | - | - | -
METS_MetH_DREC | 1000 MetH_mono_inact → 1000 MetH_mono | several | - | - | -
MTHFR2_MetF_DREC | 1000 MetF_tetra_inact → 1000 MetF_tetra | several | - | - | -
MetF_tetra_FORM | 4 MetF_mono ⇌ MetF_tetra | several | - | - | -
FolD_dim_FORM | 2 FolD_mono → FolD_dim | several | - | - | -
ADSL2r_PurB_E | 1000 PurB_mono + 1000 5-Amino-1-(5-Phospho-D-ribosyl)imidazole-4-carboxamide + 1000 fum → 1000 PurB_aicar_cplx_R | several | - | - | -
ADSL2r_PurB_F | 1000 PurB_aicar_cplx_R → 1000 PurB_25aics_cplx_R | several | - | - | -
ADSL2r_PurB_G | 1000 PurB_25aics_cplx_R → 1000 25aics + 1000 PurB_mono_inact | several | - | - | -
ADSL2r_PurB_A | 1000 PurB_mono + 1000 25aics → 1000 PurB_25aics_cplx | several | - | purB | -
ADSL2r_PurB_B | 1000 PurB_25aics_cplx → 1000 PurB_aicar_cplx | several | - | - | -
ADSL2r_PurB_C | 1000 PurB_aicar_cplx → 1000 5-Amino-1-(5-Phospho-D-ribosyl)imidazole-4-carboxamide + 1000 fum + 1000 PurB_mono_inact | several | - | - | -
ADSL1r_PurB_DREC | 1000 PurB_mono_inact → 1000 PurB_mono | several | - | - | -
ADSL1r_PurB_A | 1000 PurB_mono + 1000 N6-(1,2-Dicarboxyethyl)-AMP → 1000 PurB_dcamp_cplx | several | - | purB | -
ADSL1r_PurB_B | 1000 PurB_dcamp_cplx → 1000 PurB_fum_cplx | several | - | - | -
ADSL1r_PurB_C | 1000 PurB_fum_cplx → 1000 AMP C10H12N5O7P + 1000 fum + 1000 PurB_mono_inact | several | - | - | -
FRD_FrdD_FrdC_FrdB_FrdA_A | 1000 FADH2 + 1000 fum + 1000 FrdA_FrdB_FrdC_FrdD_cplx → 1000 FrdD_FrdC_FrdB_FrdA_fum_cplx | several | - | frdD and frdC and frdB and frdA | -
FRD_FrdD_FrdC_FrdB_FrdA_B | 1000 FrdD_FrdC_FrdB_FrdA_fum_cplx → 1000 FrdD_FrdC_FrdB_FrdA_succ_cplx | several | - | - | -
FRD_FrdD_FrdC_FrdB_FrdA_C | 1000 FrdD_FrdC_FrdB_FrdA_succ_cplx → 1000 FAD + 1000 succ + 1000 FrdA_FrdB_FrdC_FrdD_cplx_inact | several | - | - | -
FRD_FrdD_FrdC_FrdB_FrdA_DREC | 1000 FrdA_FrdB_FrdC_FrdD_cplx_inact → 1000 FrdA_FrdB_FrdC_FrdD_cplx | several | - | - | -
FrdA_FrdB_FrdC_FrdD_cplx_FORM | FrdA_mono + FrdB_mono + FrdC_mono + FrdD_mono ⇌ FrdA_FrdB_FrdC_FrdD_cplx | several | - | - | -
SUCOAS_SucC_SucD_A | 1000 ATP C10H12N5O13P3 + 1000 CoA + 1000 succ + 1000 SucD_SucC_cplx → 1000 SucC_SucD_succ_cplx | several | - | sucC and sucD | -
SUCOAS_SucC_SucD_B | 1000 SucC_SucD_succ_cplx → 1000 SucC_SucD_succoa_cplx | several | - | - | -
SUCOAS_SucC_SucD_C | 1000 SucC_SucD_succoa_cplx → 1000 ADP C10H12N5O10P2 + 1000 Phosphate + 1000 Succinyl-CoA + 1000 SucD_SucC_cplx_inact | several | - | - | -
SUCOAS_SucC_SucD_DREC | 1000 SucD_SucC_cplx_inact → 1000 SucD_SucC_cplx | several | - | - | -
SUCOAS_SucC_SucD_E | 1000 ADP C10H12N5O10P2 + 1000 Phosphate + 1000 Succinyl-CoA + 1000 SucD_SucC_cplx → 1000 SucC_SucD_succoa_cplx_R | several | - | - | -
SUCOAS_SucC_SucD_F | 1000 SucC_SucD_succoa_cplx_R → 1000 SucC_SucD_succ_cplx_R | several | - | - | -
SUCOAS_SucC_SucD_G | 1000 SucC_SucD_succ_cplx_R → 1000 ATP C10H12N5O13P3 + 1000 CoA + 1000 succ + 1000 SucD_SucC_cplx_inact | several | - | - | -
SucD_SucC_cplx_FORM | 2 SucC_mono + 2 SucD_mono ⇌ SucD_SucC_cplx | several | - | - | -
FUM_FumA_A | 1000 FumA_mono + 1000 H2O + 1000 fum → 1000 FumA_fum_cplx | several | - | fumA or fumB or fumC | -
FUM_FumA_B | 1000 FumA_fum_cplx → 1000 FumA_mal-L_cplx | several | - | - | -
FUM_FumA_C | 1000 FumA_mal-L_cplx → 1000 mal-L + 1000 FumA_mono_inact | several | - | - | -
FUM_FumA_DREC | 1000 FumA_mono_inact → 1000 FumA_mono | several | - | - | -
FUM_FumA_E | 1000 FumA_mono + 1000 mal-L → 1000 FumA_mal-L_cplx_R | several | - | - | -
FUM_FumA_F | 1000 FumA_mal-L_cplx_R → 1000 FumA_fum_cplx_R | several | - | - | -
FUM_FumA_G | 1000 FumA_fum_cplx_R → 1000 H2O + 1000 fum + 1000 FumA_mono_inact | several | - | - | -
ADSL1r_PurB_E | 1000 PurB_mono + 1000 AMP C10H12N5O7P + 1000 fum → 1000 PurB_fum_cplx_R | several | - | - | -
ADSL1r_PurB_F | 1000 PurB_fum_cplx_R → 1000 PurB_dcamp_cplx_R | several | - | - | -
ADSL1r_PurB_G | 1000 PurB_dcamp_cplx_R → 1000 N6-(1,2-Dicarboxyethyl)-AMP + 1000 PurB_mono_inact | several | - | - | -
ARGSL_ArgH_E | 1000 ArgH_mono + 1000 arg-L + 1000 fum → 1000 ArgH_fum_cplx_R | several | - | - | -
ARGSL_ArgH_F | 1000 ArgH_fum_cplx_R → 1000 ArgH_argsuc_cplx_R | several | - | - | -
ARGSL_ArgH_G | 1000 ArgH_argsuc_cplx_R → 1000 argsuc + 1000 ArgH_mono_inact | several | - | - | -
ARGSL_ArgH_DREC | 1000 ArgH_mono_inact → 1000 ArgH_mono | several | - | - | -
ARGSL_ArgH_A | 1000 ArgH_mono + 1000 argsuc → 1000 ArgH_argsuc_cplx | several | - | argH | -
ARGSL_ArgH_B | 1000 ArgH_argsuc_cplx → 1000 ArgH_fum_cplx | several | - | - | -
ARGSL_ArgH_C | 1000 ArgH_fum_cplx → 1000 arg-L + 1000 fum + 1000 ArgH_mono_inact | several | - | - | -
FUM_FumB_A | 1000 FumB_mono + 1000 H2O + 1000 fum → 1000 FumB_fum_cplx | several | - | - | -
FUM_FumB_B | 1000 FumB_fum_cplx → 1000 FumB_mal-L_cplx | several | - | - | -
FUM_FumB_C | 1000 FumB_mal-L_cplx → 1000 mal-L + 1000 FumB_mono_inact | several | - | - | -
FUM_FumB_DREC | 1000 FumB_mono_inact → 1000 FumB_mono | several | - | - | -
FUM_FumB_E | 1000 FumB_mono + 1000 mal-L → 1000 FumB_mal-L_cplx_R | several | - | - | -
FUM_FumB_F | 1000 FumB_mal-L_cplx_R → 1000 FumB_fum_cplx_R | several | - | - | -
FUM_FumB_G | 1000 FumB_fum_cplx_R → 1000 H2O + 1000 fum + 1000 FumB_mono_inact | several | - | - | -
FUM_FumC_A | 1000 FumC_mono + 1000 H2O + 1000 fum → 1000 FumC_fum_cplx | several | - | - | -
FUM_FumC_B | 1000 FumC_fum_cplx → 1000 FumC_mal-L_cplx | several | - | - | -
FUM_FumC_C | 1000 FumC_mal-L_cplx → 1000 mal-L + 1000 FumC_mono_inact | several | - | - | -
FUM_FumC_DREC | 1000 FumC_mono_inact → 1000 FumC_mono | several | - | - | -
FUM_FumC_E | 1000 FumC_mono + 1000 mal-L → 1000 FumC_mal-L_cplx_R | several | - | - | -
FUM_FumC_F | 1000 FumC_mal-L_cplx_R → 1000 FumC_fum_cplx_R | several | - | - | -
FUM_FumC_G | 1000 FumC_fum_cplx_R → 1000 H2O + 1000 fum + 1000 FumC_mono_inact | several | - | - | -
FumC_tetra_FORM | 4 FumC_mono ⇌ FumC_tetra | several | - | - | -
FumB_dim_FORM | 2 FumB_mono ⇌ FumB_dim | several | - | - | -
FumA_dim_FORM | 2 FumA_mono ⇌ FumA_dim | several | - | - | -
IMPC_PurH_E | 1000 PurH_mono + 1000 5-Formamido-1-(5-phospho-D-ribosyl)imidazole-4-carboxamide → 1000 PurH_fprica_cplx_R_2 | several | - | - | -
IMPC_PurH_F | 1000 PurH_fprica_cplx_R_2 → 1000 PurH_imp_cplx_R | several | - | - | -
IMPC_PurH_G | 1000 PurH_imp_cplx_R → 1000 H2O + 1000 IMP C10H11N4O8P + 1000 PurH_mono_inact | several | - | - | -
ADSS_PurA_A | 1000 asp-L + 1000 GTP C10H12N5O14P3 + 1000 IMP C10H11N4O8P + 1000 PurA_dim → 1000 PurA_imp_cplx | several | - | purA | -
ADSS_PurA_B | 1000 PurA_imp_cplx → 1000 PurA_dcamp_cplx | several | - | - | -
ADSS_PurA_C | 1000 PurA_dcamp_cplx → 1000 GDP C10H12N5O11P2 + 2000 H+ + 1000 Phosphate + 1000 N6-(1,2-Dicarboxyethyl)-AMP + 1000 PurA_dim_inact | several | - | - | -
ADSS_PurA_DREC | 1000 PurA_dim_inact → 1000 PurA_dim | several | - | - | -
PurA_dim_FORM | 2 PurA_mono ⇌ PurA_dim | several | - | - | -
IMPD_GuaB_A | 1000 H2O + 1000 NAD+ + 1000 IMP C10H11N4O8P + 1000 GuaB_tetra → 1000 GuaB_imp_cplx | several | - | guaB | -
IMPD_GuaB_B | 1000 GuaB_imp_cplx → 1000 GuaB_xmp_cplx | several | - | - | -
IMPD_GuaB_C | 1000 GuaB_xmp_cplx → 1000 H+ + 1000 NADH + 1000 xmp + 1000 GuaB_tetra_inact | several | - | - | -
IMPD_GuaB_DREC | 1000 GuaB_tetra_inact → 1000 GuaB_tetra | several | - | - | -
GuaB_tetra_FORM | 4 GuaB_mono ⇌ GuaB_tetra | several | - | - | -
GMPS2_GuaA_A | 1000 ATP C10H12N5O13P3 + 1000 gln-L + 1000 H2O + 1000 xmp + 1000 GuaA_dim → 1000 GuaA_xmp_cplx | several | - | guaA | -
GMPS2_GuaA_B | 1000 GuaA_xmp_cplx → 1000 GuaA_glu-L_cplx | several | - | - | -
GMPS2_GuaA_C | 1000 GuaA_glu-L_cplx → 1000 AMP C10H12N5O7P + 1000 glu-L + 1000 GMP C10H12N5O8P + 2000 H+ + 1000 Diphosphate + 1000 GuaA_dim_inact | several | - | - | -
GMPS2_GuaA_DREC | 1000 GuaA_dim_inact → 1000 GuaA_dim | several | - | - | -
GuaA_dim_FORM | 2 GuaA_mono ⇌ GuaA_dim | several | - | - | -
IGPDH_HisB_A | 1000 HisB_mono + 1000 D-erythro-1-(Imidazol-4-yl)glycerol 3-phosphate → 1000 HisB_eig3p_cplx | several | - | hisB | -
IGPDH_HisB_B | 1000 HisB_eig3p_cplx → 1000 HisB_imacp_cplx | several | - | - | -
IGPDH_HisB_C | 1000 HisB_imacp_cplx → 1000 H2O + 1000 imacp + 1000 HisB_dim_inact | several | - | - | -
HISTP_HisB_DREC | 1000 HisB_dim_inact → 1000 HisB_dim | several | - | - | -
HISTP_HisB_A | 1000 H2O + 1000 hisp + 1000 HisB_dim → 1000 HisB_hisp_cplx | several | - | hisB | -
HISTP_HisB_B | 1000 HisB_hisp_cplx → 1000 HisB_histd_cplx | several | - | - | -
HISTP_HisB_C | 1000 HisB_histd_cplx → 1000 Phosphate + 1000 histd + 1000 HisB_dim_inact | several | - | - | -
IGPDH_HisB_DREC | 1000 HisB_dim_inact → 1000 HisB_mono | several | - | - | -
HisB_dim_FORM | 2 HisB_mono → HisB_dim | several | - | - | -
HISTD_HisD_A | 1000 H2O + 2000 NAD+ + 1000 histd + 1000 HisD_dim → 1000 HisD_histd_cplx | several | - | hisD | -
HISTD_HisD_B | 1000 HisD_histd_cplx → 1000 HisD_his-L_cplx | several | - | - | -
HISTD_HisD_C | 1000 HisD_his-L_cplx → 3000 H+ + 1000 his-L + 2000 NADH + 1000 HisD_dim_inact | several | - | - | -
HISTD_HisD_DREC | 1000 HisD_dim_inact → 1000 HisD_dim | several | - | - | -
HisD_dim_FORM | 2 HisD_mono ⇌ HisD_dim | several | - | - | -
GLUPRT_PurF_A | 1000 gln-L + 1000 H2O + 1000 prpp + 1000 PurF_tetra → 1000 PurF_prpp_cplx | several | - | purF | -
GLUPRT_PurF_B | 1000 PurF_prpp_cplx → 1000 PurF_pram_cplx | several | - | - | -
GLUPRT_PurF_C | 1000 PurF_pram_cplx → 1000 glu-L + 1000 Diphosphate + 1000 pram + 1000 PurF_tetra_inact | several | - | - | -
GLUPRT_PurF_DREC | 1000 PurF_tetra_inact → 1000 PurF_tetra | several | - | - | -
PurF_tetra_FORM | 4 PurF_mono ⇌ PurF_tetra | several | - | - | -
PRAGSr_PurD_A | 1000 PurD_mono + 1000 ATP C10H12N5O13P3 + 1000 gly + 1000 pram → 1000 PurD_pram_cplx | several | - | purD | -
PRAGSr_PurD_B | 1000 PurD_pram_cplx → 1000 PurD_gar_cplx | several | - | - | -
PRAGSr_PurD_C | 1000 PurD_gar_cplx → 1000 ADP C10H12N5O10P2 + 1000 H+ + 1000 Phosphate + 1000 gar + 1000 PurD_mono_inact | several | - | - | -
PRAGSr_PurD_DREC | 1000 PurD_mono_inact → 1000 PurD_mono | several | - | - | -
PRAGSr_PurD_E | 1000 PurD_mono + 1000 ADP C10H12N5O10P2 + 1000 H+ + 1000 Phosphate + 1000 gar → 1000 PurD_gar_cplx_R | several | - | - | -
PRAGSr_PurD_F | 1000 PurD_gar_cplx_R → 1000 PurD_pram_cplx_R | several | - | - | -
PRAGSr_PurD_G | 1000 PurD_pram_cplx_R → 1000 ATP C10H12N5O13P3 + 1000 gly + 1000 pram + 1000 PurD_mono_inact | several | - | - | -
Gly_RS_CHARGb | Gly_RS_tetra + ATP C10H12N5O13P3 + gly + H2O → Gly_RS_gly_amp + H+ + Diphosphate | several | - | - | -
GART_PurT_A | 1000 PurT_mono + 1000 ATP C10H12N5O13P3 + 1000 for + 1000 gar → 1000 PurT_gar_cplx | several | - | purT | -
GART_PurT_B | 1000 PurT_gar_cplx → 1000 PurT_fgam_cplx | several | - | - | -
GART_PurT_C | 1000 PurT_fgam_cplx → 1000 ADP C10H12N5O10P2 + 1000 H+ + 1000 Phosphate + 1000 fgam + 1000 PurT_mono_inact | several | - | - | -
GART_PurT_DREC | 1000 PurT_mono_inact → 1000 PurT_mono | several | - | - | -
PRFGS_PurL_A | 1000 PurL_mono + 1000 ATP C10H12N5O13P3 + 1000 gln-L + 1000 H2O + 1000 fgam → 1000 PurL_fgam_cplx | several | - | purL | -
PRFGS_PurL_B | 1000 PurL_fgam_cplx → 1000 PurL_fpram_cplx | several | - | - | -
PRFGS_PurL_C | 1000 PurL_fpram_cplx → 1000 ADP C10H12N5O10P2 + 1000 glu-L + 1000 H+ + 1000 Phosphate + 1000 fpram + 1000 PurL_mono_inact | several | - | - | -
PRFGS_PurL_DREC | 1000 PurL_mono_inact → 1000 PurL_mono | several | - | - | -
PRAIS_PurM_A | 1000 ATP C10H12N5O13P3 + 1000 fpram + 1000 PurM_dim → 1000 PurM_fpram_cplx | several | - | purM | -
PRAIS_PurM_B | 1000 PurM_fpram_cplx → 1000 PurM_air_cplx | several | - | - | -
PRAIS_PurM_C | 1000 PurM_air_cplx → 1000 ADP C10H12N5O10P2 + 2000 H+ + 1000 Phosphate + 1000 air + 1000 PurM_dim_inact | several | - | - | -
PRAIS_PurM_DREC | 1000 PurM_dim_inact → 1000 PurM_dim | several | - | - | -
PurM_dim_FORM | 2 PurM_mono ⇌ PurM_dim | several | - | - | -
AIRC2_PurK_A | 1000 ATP C10H12N5O13P3 + 1000 hco3 + 1000 air + 1000 PurK_dim → 1000 PurK_air_cplx | several | - | purK | -
AIRC2_PurK_B | 1000 PurK_air_cplx → 1000 PurK_5caiz_cplx | several | - | - | -
AIRC2_PurK_C | 1000 PurK_5caiz_cplx → 1000 ADP C10H12N5O10P2 + 1000 H+ + 1000 Phosphate + 1000 5caiz + 1000 PurK_dim_inact | several | - | - | -
AIRC3_PurE_E | 1000 5caiz + 1000 PurE_octa → 1000 PurE_5caiz_cplx_R | several | - | - | -
AIRC3_PurE_F | 1000 PurE_5caiz_cplx_R → 1000 PurE_5aizc_cplx_R | several | - | - | -
AIRC3_PurE_G | 1000 PurE_5aizc_cplx_R → 1000 5aizc + 1000 PurE_octa_inact | several | - | - | -
AIRC3_PurE_A | 1000 5aizc + 1000 PurE_octa → 1000 PurE_5aizc_cplx | several | - | purE | -
AIRC3_PurE_B | 1000 PurE_5aizc_cplx → 1000 PurE_5caiz_cplx | several | - | - | -
AIRC3_PurE_C | 1000 PurE_5caiz_cplx → 1000 5caiz + 1000 PurE_octa_inact | several | - | - | -
AIRC3_PurE_DREC | 1000 PurE_octa_inact → 1000 PurE_octa | several | - | - | -
PurE_octa_FORM | 8 PurE_mono ⇌ PurE_octa | several | - | - | -
PRASCSi_PurC_A | 1000 asp-L + 1000 ATP C10H12N5O13P3 + 1000 5aizc + 1000 PurC_tri → 1000 PurC_5aizc_cplx | several | - | purC | -
PRASCSi_PurC_B | 1000 PurC_5aizc_cplx → 1000 PurC_25aics_cplx | several | - | - | -
PRASCSi_PurC_C | 1000 PurC_25aics_cplx → 1000 ADP C10H12N5O10P2 + 1000 H+ + 1000 Phosphate + 1000 25aics + 1000 PurC_tri_inact | several | - | - | -
PRASCSi_PurC_DREC | 1000 PurC_tri_inact → 1000 PurC_tri | several | - | - | -
PurC_tri_FORM | 3 PurC_mono ⇌ PurC_tri | several | - | - | -
AIRC2_PurK_DREC | 1000 PurK_dim_inact → 1000 PurK_dim | several | - | - | -
PurK_dim_FORM | 2 PurK_mono ⇌ PurK_dim | several | - | - | -
PRPPS_PrsA_E | 1000 PrsA_mono + 1000 AMP C10H12N5O7P + 1000 H+ + 1000 prpp → 1000 PrsA_prpp_cplx_R | several | - | - | -
PRPPS_PrsA_F | 1000 PrsA_prpp_cplx_R → 1000 PrsA_r5p_cplx_R | several | - | - | -
PRPPS_PrsA_G | 1000 PrsA_r5p_cplx_R → 1000 ATP C10H12N5O13P3 + 1000 r5p + 1000 PrsA_mono_inact | several | - | - | -
PRPPS_PrsA_DREC | 1000 PrsA_mono_inact → 1000 PrsA_mono | several | - | - | -
PRPPS_PrsA_A | 1000 PrsA_mono + 1000 ATP C10H12N5O13P3 + 1000 r5p → 1000 PrsA_r5p_cplx | several | - | prs | -
PRPPS_PrsA_B | 1000 PrsA_r5p_cplx → 1000 PrsA_prpp_cplx | several | - | - | -
PRPPS_PrsA_C | 1000 PrsA_prpp_cplx → 1000 AMP C10H12N5O7P + 1000 H+ + 1000 prpp + 1000 PrsA_mono_inact | several | - | - | -
RPI_RpiA_A | 1000 RpiA_mono + 1000 r5p → 1000 RpiA_r5p_cplx | several | - | rpiA or rpiB | -
RPI_RpiA_B | 1000 RpiA_r5p_cplx → 1000 RpiA_ru5p-D_cplx | several | - | - | -
RPI_RpiA_C | 1000 RpiA_ru5p-D_cplx → 1000 ru5p-D + 1000 RpiA_mono_inact | several | - | - | -
RPI_RpiA_DREC | 1000 RpiA_mono_inact → 1000 RpiA_mono | several | - | - | -
RPI_RpiA_E | 1000 RpiA_mono + 1000 ru5p-D → 1000 RpiA_ru5p-D_cplx_R | several | - | - | -
RPI_RpiA_F | 1000 RpiA_ru5p-D_cplx_R → 1000 RpiA_r5p_cplx_R | several | - | - | -
RPI_RpiA_G | 1000 RpiA_r5p_cplx_R → 1000 r5p + 1000 RpiA_mono_inact | several | - | - | -
RPI_RpiB_A | 1000 RpiB_mono + 1000 r5p → 1000 RpiB_r5p_cplx | several | - | - | -
RPI_RpiB_B | 1000 RpiB_r5p_cplx → 1000 RpiB_ru5p-D_cplx | several | - | - | -
RPI_RpiB_C | 1000 RpiB_ru5p-D_cplx → 1000 ru5p-D + 1000 RpiB_mono_inact | several | - | - | -
RPI_RpiB_DREC | 1000 RpiB_mono_inact → 1000 RpiB_mono | several | - | - | -
RPI_RpiB_E | 1000 RpiB_mono + 1000 ru5p-D → 1000 RpiB_ru5p-D_cplx_R | several | - | - | -
RPI_RpiB_F | 1000 RpiB_ru5p-D_cplx_R → 1000 RpiB_r5p_cplx_R | several | - | - | -
RPI_RpiB_G | 1000 RpiB_r5p_cplx_R → 1000 r5p + 1000 RpiB_mono_inact | several | - | - | -
RpiB_dim_FORM | 2 RpiB_mono ⇌ RpiB_dim | several | - | - | -
RPE_Rpe_A | 1000 Rpe_mono + 1000 ru5p-D → 1000 Rpe_ru5p-D_cplx | several | - | rpe | -
RPE_Rpe_B | 1000 Rpe_ru5p-D_cplx → 1000 Rpe_xu5p-D_cplx | several | - | - | -
RPE_Rpe_C | 1000 Rpe_xu5p-D_cplx → 1000 xu5p-D + 1000 Rpe_mono_inact | several | - | - | -
RPE_Rpe_DREC | 1000 Rpe_mono_inact → 1000 Rpe_mono | several | - | - | -
RPE_Rpe_E | 1000 Rpe_mono + 1000 xu5p-D → 1000 Rpe_xu5p-D_cplx_R | several | - | - | -
RPE_Rpe_F | 1000 Rpe_xu5p-D_cplx_R → 1000 Rpe_ru5p-D_cplx_R | several | - | - | -
RPE_Rpe_G | 1000 Rpe_ru5p-D_cplx_R → 1000 ru5p-D + 1000 Rpe_mono_inact | several | - | - | -
TKT2_TktA_A | 1000 TktA_mono + 1000 e4p + 1000 xu5p-D → 1000 TktA_xu5p-D_cplx_3 | several | - | tktA or tktB | -
TKT2_TktA_B | 1000 TktA_xu5p-D_cplx_3 → 1000 TktA_f6p_cplx | several | - | - | -
TKT2_TktA_C | 1000 TktA_f6p_cplx → 1000 f6p + 1000 g3p + 1000 TktA_mono_inact | several | - | - | -
PFK_PfkA_A | 1000 PfkA_mono + 1000 ATP C10H12N5O13P3 + 1000 f6p → 1000 PfkA_f6p_cplx | several | - | pfkA or pfkB | -
PFK_PfkA_B | 1000 PfkA_f6p_cplx → 1000 PfkA_fdp_cplx | several | - | - | -
PFK_PfkA_C | 1000 PfkA_fdp_cplx → 1000 ADP C10H12N5O10P2 + 1000 H+ + 1000 fdp + 1000 PfkA_mono_inact | several | - | - | -
PFK_PfkA_DREC | 1000 PfkA_mono_inact → 1000 PfkA_mono | several | - | - | -
PfkA_tetra_FORM | 4 PfkA_mono ⇌ PfkA_tetra | several | - | - | -
FBP_Fbp_A | 1000 H2O + 1000 fdp + 1000 Fbp_tetra → 1000 Fbp_fdp_cplx | several | - | fbp | -
FBP_Fbp_B | 1000 Fbp_fdp_cplx → 1000 Fbp_f6p_cplx | several | - | - | -
FBP_Fbp_C | 1000 Fbp_f6p_cplx → 1000 Phosphate + 1000 f6p + 1000 Fbp_tetra_inact | several | - | - | -
FBP_Fbp_DREC | 1000 Fbp_tetra_inact → 1000 Fbp_tetra | several | - | - | -
Fbp_tetra_FORM | 4 Fbp_mono ⇌ Fbp_tetra | several | - | - | -
PFK_PfkB_A | 1000 PfkB_mono + 1000 ATP C10H12N5O13P3 + 1000 f6p → 1000 PfkB_f6p_cplx | several | - | - | -
PFK_PfkB_B | 1000 PfkB_f6p_cplx → 1000 PfkB_fdp_cplx | several | - | - | -
PFK_PfkB_C | 1000 PfkB_fdp_cplx → 1000 ADP C10H12N5O10P2 + 1000 H+ + 1000 fdp + 1000 PfkB_mono_inact | several | - | - | -
PFK_PfkB_DREC | 1000 PfkB_mono_inact → 1000 PfkB_mono | several | - | - | -
PfkB_dim_FORM | 2 PfkB_mono ⇌ PfkB_dim | several | - | - | -
PGI_Pgi_E | 1000 Pgi_mono + 1000 f6p → 1000 Pgi_f6p_cplx_R | several | - | - | -
PGI_Pgi_F | 1000 Pgi_f6p_cplx_R → 1000 Pgi_g6p_cplx_R | several | - | - | -
PGI_Pgi_G | 1000 Pgi_g6p_cplx_R → 1000 g6p + 1000 Pgi_mono_inact | several | - | - | -
PGI_Pgi_DREC | 1000 Pgi_mono_inact → 1000 Pgi_mono | several | - | - | -
PGI_Pgi_A | 1000 Pgi_mono + 1000 g6p → 1000 Pgi_g6p_cplx | several | - | pgi | -
PGI_Pgi_B | 1000 Pgi_g6p_cplx → 1000 Pgi_f6p_cplx | several | - | - | -
PGI_Pgi_C | 1000 Pgi_f6p_cplx → 1000 f6p + 1000 Pgi_mono_inact | several | - | - | -
TKT2_TktB_E | 1000 TktB_mono + 1000 f6p + 1000 g3p → 1000 TktB_f6p_cplx_R | several | - | - | -
TKT2_TktB_F | 1000 TktB_f6p_cplx_R → 1000 TktB_xu5p-D_cplx_R_2 | several | - | - | -
TKT2_TktB_G | 1000 TktB_xu5p-D_cplx_R_2 → 1000 e4p + 1000 xu5p-D + 1000 TktB_mono_inact | several | - | - | -
DDPA_AroG_A | 1000 AroG_mono + 1000 H2O + 1000 e4p + 1000 pep → 1000 AroG_e4p_cplx | several | - | - | -
DDPA_AroG_B | 1000 AroG_e4p_cplx → 1000 AroG_2dda7p_cplx | several | - | - | -
DDPA_AroG_C | 1000 AroG_2dda7p_cplx → 1000 Phosphate + 1000 2dda7p + 1000 AroG_mono_inact | several | - | - | -
DDPA_AroG_DREC | 1000 AroG_mono_inact → 1000 AroG_mono | several | - | - | -
AroG_tetra_FORM | 4 AroG_mono ⇌ AroG_tetra | several | - | - | -
DDPA_AroF_A | 1000 AroF_mono + 1000 H2O + 1000 e4p + 1000 pep → 1000 AroF_e4p_cplx | several | - | - | -
DDPA_AroF_B | 1000 AroF_e4p_cplx → 1000 AroF_2dda7p_cplx | several | - | - | -
DDPA_AroF_C | 1000 AroF_2dda7p_cplx → 1000 Phosphate + 1000 2dda7p + 1000 AroF_mono_inact | several | - | - | -
DDPA_AroF_DREC | 1000 AroF_mono_inact → 1000 AroF_mono | several | - | - | -
AroF_dim_FORM | 2 AroF_mono ⇌ AroF_dim | several | - | - | -
TKT2_TktB_A | 1000 TktB_mono + 1000 e4p + 1000 xu5p-D → 1000 TktB_xu5p-D_cplx_3 | several | - | - | -
TKT2_TktB_B | 1000 TktB_xu5p-D_cplx_3 → 1000 TktB_f6p_cplx | several | - | - | -
TKT2_TktB_C | 1000 TktB_f6p_cplx → 1000 f6p + 1000 g3p + 1000 TktB_mono_inact | several | - | - | -
G6PDH2r_Zwf_A | 1000 Zwf_mono + 1000 NADP+ + 1000 g6p → 1000 Zwf_g6p_cplx | several | - | zwf | -
G6PDH2r_Zwf_B | 1000 Zwf_g6p_cplx → 1000 Zwf_6pgl_cplx | several | - | - | -
G6PDH2r_Zwf_C | 1000 Zwf_6pgl_cplx → 1000 H+ + 1000 NADPH + 1000 6pgl + 1000 Zwf_mono_inact | several | - | - | -
PGL_YbhE_A | 1000 YbhE_mono + 1000 H2O + 1000 6pgl → 1000 YbhE_6pgl_cplx | several | - | pgl | -
PGL_YbhE_B | 1000 YbhE_6pgl_cplx → 1000 YbhE_6pgc_cplx | several | - | - | -
PGL_YbhE_C | 1000 YbhE_6pgc_cplx → 1000 H+ + 1000 6pgc + 1000 YbhE_mono_inact | several | - | - | -
GND_Gnd_A | 1000 NADP+ + 1000 6pgc + 1000 Gnd_dim → 1000 Gnd_6pgc_cplx | several | - | gnd | -
GND_Gnd_B | 1000 Gnd_6pgc_cplx → 1000 Gnd_ru5p-D_cplx | several | - | - | -
GND_Gnd_C | 1000 Gnd_ru5p-D_cplx → 1000 NADPH + 1000 CO2 + 1000 ru5p-D + 1000 Gnd_dim_inact | several | - | - | -
GND_Gnd_DREC | 1000 Gnd_dim_inact → 1000 Gnd_dim | several | - | - | -
Gnd_dim_FORM | 2 Gnd_mono ⇌ Gnd_dim | several | - | - | -
PGL_YbhE_DREC | 1000 YbhE_mono_inact → 1000 YbhE_mono | several | - | - | -
G6PDH2r_Zwf_E | 1000 Zwf_mono + 1000 H+ + 1000 NADPH + 1000 6pgl → 1000 Zwf_6pgl_cplx_R | several | - | - | -
G6PDH2r_Zwf_F | 1000 Zwf_6pgl_cplx_R → 1000 Zwf_g6p_cplx_R | several | - | - | -
G6PDH2r_Zwf_G | 1000 Zwf_g6p_cplx_R → 1000 NADP+ + 1000 g6p + 1000 Zwf_mono_inact | several | - | - | -
G6PDH2r_Zwf_DREC | 1000 Zwf_mono_inact → 1000 Zwf_mono | several | - | - | -